AGORA 1.03 Veillonella parvula Te3, DSM 2008: Pentose and glucuronate interconversions
Organism: Veillonella parvula Te3, DSM 2008
4 reactions and 4 genes.

- D-ribulose 5-phosphate(2-) <=> D-Arabinose 5-phosphate in the cytosol. arabinose-5-phosphate isomerase (EC 5.3.1.13), encoded by 479436.15.peg.541.
- L-arabinitol + NADP+ <=> L-arabinose + H+ + NADPH in the cytosol. L-arabinitol:NADP oxidoreductase, encoded by 479436.15.peg.1630.
- L-Ribulose 5-phosphate <=> L-Xylulose 5-phosphate in the cytosol. L-ribulose-5-phosphate 3-epimerase, encoded by 479436.15.peg.848.
- H2O + 2 NAD+ + UDPglucose <=> 3 H+ + 2 NADH + UDP-D-glucuronate in the cytosol. UDPglucoseNAD+ oxidoreductase, encoded by 479436.15.peg.680.